Biosynthesis of type II polyketide products in Arthrobacter aurescens (strain TC1)
Subsystem of Path2Models BMID000000140668, a genome-scale metabolic model of Arthrobacter aurescens (strain TC1). It holds 4 reactions and 2 genes.
The model assigns no subsystems; reactions are grouped by the KEGG pathway of their KEGG reaction, so a group may be only a fragment of its pathway. Arrows are two-way because the pipeline did not curate directions.

reaction | equation | compartment | EC | gene rule | PMID
FMNH2:NAD+ oxidoreductase | 2 H(+) + NADH(2-) + flavin mononucleotide <=> FMNH2 + NAD(+) | intracellular | 1.5.1.-, 1.5.1.29, 1.5.1.39, 1.5.1.41, 1.5.1.42 | AAur_4144 or MetaCyc_GI59_616_MONOMER | -
R06696 | H2O + Dihydrokalafungin <=> dioxygen + 5-Deoxodihydrokalafungin | intracellular | - | - | -
R09308 | H2O + (S)-DNPA <=> 2-((1R,3S),-1',9'-dihydroxy-1'-methyl-10'-oxo-3',4',5',10'-tetrahydro-1H-benzo[g]isochromen-3'-yl)acetate | intracellular | 4.2.1.- | - | -
R09307 | (S)-4-(3'-acetyl-5'-hydroxy-4'-oxo-1',4'-dihydronapthalen-2'-yl)-3-hydroxybutanoate <=> 2-((1R,3S),-1',9'-dihydroxy-1'-methyl-10'-oxo-3',4',5',10'-tetrahydro-1H-benzo[g]isochromen-3'-yl)acetate | intracellular | - | - | -

Genes: AAur_4144, MetaCyc_GI59_616_MONOMER